Biosynthesis of secondary metabolites - Thermus parvatiensis (part 1 of 2)
KEGG pathway tpar01110
Organism: Thermus parvatiensis (Prokaryotes > Bacteria > Deinococcota > Thermus)
Genes are placed on KEGG's reference pathway by orthology. The organism may not use every step.
Class: Pathway map

[Valine/isoleucine biosynthesis, pyruvate => valine / 2-oxobutanoate => isoleucine (module M00019, partly present)]
1. Pyruvate <=> (S)-2-Acetolactate. (S)-2-Acetolactate + CO2 <=> 2 Pyruvate (R00226, EC 2.2.1.6). Catalysed by acetolactate synthase I/II/III large subunit: AV541_04665; acetolactate synthase I/III small subunit: AV541_04670.
2. (S)-2-Acetolactate <=> 3-Hydroxy-3-methyl-2-oxobutanoic acid (R05071, EC 1.1.1.86). Catalysed by ketol-acid reductoisomerase: AV541_04675.
3. 3-Hydroxy-3-methyl-2-oxobutanoic acid <=> (R)-2,3-Dihydroxy-3-methylbutanoate. (R)-2,3-Dihydroxy-3-methylbutanoate + NADP+ <=> 3-Hydroxy-3-methyl-2-oxobutanoic acid + NADPH + H+ (R04440, EC 1.1.1.86). Catalysed by ketol-acid reductoisomerase: AV541_04675.
Alternative to steps 2-3: (S)-2-Acetolactate => (R)-2,3-Dihydroxy-3-methylbutanoate. (R)-2,3-Dihydroxy-3-methylbutanoate + NADP+ <=> (S)-2-Acetolactate + NADPH + H+ (R04439, EC 1.1.1.86). Catalysed by ketol-acid reductoisomerase: AV541_04675.
4. (R)-2,3-Dihydroxy-3-methylbutanoate <=> 3-Methyl-2-oxobutanoic acid. Reaction R04441. No gene is listed for this step.
5. 3-Methyl-2-oxobutanoic acid <=> L-Valine. L-Valine + 2-Oxoglutarate <=> 3-Methyl-2-oxobutanoic acid + L-Glutamate (R01214, EC 2.6.1.42). Catalysed by branched-chain amino acid aminotransferase: AV541_09710.
6. New starting compound: 2-Oxobutanoate <=> (S)-2-Aceto-2-hydroxybutanoate. Pyruvate + 2-Oxobutanoate <=> (S)-2-Aceto-2-hydroxybutanoate + CO2 (R08648, EC 2.2.1.6). Catalysed by acetolactate synthase I/II/III large subunit: AV541_04665; acetolactate synthase I/III small subunit: AV541_04670.
7. (S)-2-Aceto-2-hydroxybutanoate <=> (R)-3-Hydroxy-3-methyl-2-oxopentanoate (R05069, EC 1.1.1.86). Catalysed by ketol-acid reductoisomerase: AV541_04675.
8. (R)-3-Hydroxy-3-methyl-2-oxopentanoate <=> (R)-2,3-Dihydroxy-3-methylpentanoate. (R)-2,3-Dihydroxy-3-methylpentanoate + NADP+ <=> (R)-3-Hydroxy-3-methyl-2-oxopentanoate + NADPH + H+ (R05068, EC 1.1.1.86). Catalysed by ketol-acid reductoisomerase: AV541_04675.
9. (R)-2,3-Dihydroxy-3-methylpentanoate <=> (S)-3-Methyl-2-oxopentanoic acid. Reaction R05070. No gene is listed for this step.
10. (S)-3-Methyl-2-oxopentanoic acid <=> L-Isoleucine. L-Isoleucine + 2-Oxoglutarate <=> (S)-3-Methyl-2-oxopentanoic acid + L-Glutamate (R02199, EC 2.6.1.42). Catalysed by branched-chain amino acid aminotransferase: AV541_09710.

[Histidine biosynthesis, PRPP => histidine (module M00026, partly present)]
1. 5-Phospho-alpha-D-ribose 1-diphosphate <=> 1-(5-Phospho-D-ribosyl)-ATP. 1-(5-Phospho-D-ribosyl)-ATP + Diphosphate <=> ATP + 5-Phospho-alpha-D-ribose 1-diphosphate (R01071, EC 2.4.2.17). Catalysed by ATP phosphoribosyltransferase: AV541_09730.
2. 1-(5-Phospho-D-ribosyl)-ATP <=> Phosphoribosyl-AMP. 1-(5-Phospho-D-ribosyl)-ATP + H2O <=> Phosphoribosyl-AMP + Diphosphate (R04035, EC 3.6.1.31). Catalysed by phosphoribosyl-AMP cyclohydrolase / phosphoribosyl-ATP pyrophosphohydrolase: AV541_03570.
3. Phosphoribosyl-AMP <=> 5-(5-Phospho-D-ribosylaminoformimino)-1-(5-phosphoribosyl)-imidazole-4-carboxamide. Phosphoribosyl-AMP + H2O <=> 5-(5-Phospho-D-ribosylaminoformimino)-1-(5-phosphoribosyl)-imidazole-4-carboxamide (R04037, EC 3.5.4.19). Catalysed by phosphoribosyl-AMP cyclohydrolase / phosphoribosyl-ATP pyrophosphohydrolase: AV541_03570.
4. 5-(5-Phospho-D-ribosylaminoformimino)-1-(5-phosphoribosyl)-imidazole-4-carboxamide <=> N-(5'-Phospho-D-1'-ribulosylformimino)-5-amino-1-(5''-phospho-D-ribosyl)-4-imidazolecarboxamide. Reaction R04640. No gene is listed for this step.
5. N-(5'-Phospho-D-1'-ribulosylformimino)-5-amino-1-(5''-phospho-D-ribosyl)-4-imidazolecarboxamide <=> D-erythro-1-(Imidazol-4-yl)glycerol 3-phosphate. N-(5'-Phospho-D-1'-ribulosylformimino)-5-amino-1-(5''-phospho-D-ribosyl)-4-imidazolecarboxamide + L-Glutamine <=> D-erythro-1-(Imidazol-4-yl)glycerol 3-phosphate + 1-(5'-Phosphoribosyl)-5-amino-4-imidazolecarboxamide + L-Glutamate (R04558, EC 4.3.2.10). Catalysed by imidazole glycerol-phosphate synthase subunit HisF: AV541_03575; imidazole glycerol-phosphate synthase subunit HisH: AV541_08555.
6. D-erythro-1-(Imidazol-4-yl)glycerol 3-phosphate <=> 3-(Imidazol-4-yl)-2-oxopropyl phosphate. D-erythro-1-(Imidazol-4-yl)glycerol 3-phosphate <=> 3-(Imidazol-4-yl)-2-oxopropyl phosphate + H2O (R03457, EC 4.2.1.19). Catalysed by imidazoleglycerol-phosphate dehydratase: AV541_08560.
7. 3-(Imidazol-4-yl)-2-oxopropyl phosphate <=> L-Histidinol phosphate. L-Histidinol phosphate + 2-Oxoglutarate <=> 3-(Imidazol-4-yl)-2-oxopropyl phosphate + L-Glutamate (R03243, EC 2.6.1.9). Catalysed by histidinol-phosphate aminotransferase: AV541_08565, AV541_10645.
8. L-Histidinol phosphate <=> L-Histidinol. L-Histidinol phosphate + H2O <=> L-Histidinol + Orthophosphate (R03013, EC 3.1.3.15). Catalysed by histidinol-phosphatase (PHP family): AV541_00640.
9. L-Histidinol <=> L-Histidinal. Reaction R03012. No gene is listed for this step.
10. L-Histidinal <=> L-Histidine. Reaction R01163. No gene is listed for this step.

[C5 isoprenoid biosynthesis, non-mevalonate pathway (module M00096, partly present)]
1. D-Glyceraldehyde 3-phosphate + Pyruvate <=> 1-Deoxy-D-xylulose 5-phosphate. Reaction R05636. No gene is listed for this step.
2. 1-Deoxy-D-xylulose 5-phosphate <=> 2-C-Methyl-D-erythritol 4-phosphate. 2-C-Methyl-D-erythritol 4-phosphate + NADP+ <=> 1-Deoxy-D-xylulose 5-phosphate + NADPH + H+ (R05688, EC 1.1.1.267). Catalysed by 1-deoxy-D-xylulose-5-phosphate reductoisomerase: AV541_06440.
3. 2-C-Methyl-D-erythritol 4-phosphate <=> 4-(Cytidine 5'-diphospho)-2-C-methyl-D-erythritol. 2-C-Methyl-D-erythritol 4-phosphate + CTP <=> 4-(Cytidine 5'-diphospho)-2-C-methyl-D-erythritol + Diphosphate (R05633, EC 2.7.7.60). Catalysed by 2-C-methyl-D-erythritol 4-phosphate cytidylyltransferase: AV541_09950.
4. 4-(Cytidine 5'-diphospho)-2-C-methyl-D-erythritol <=> 2-Phospho-4-(cytidine 5'-diphospho)-2-C-methyl-D-erythritol. 4-(Cytidine 5'-diphospho)-2-C-methyl-D-erythritol + ATP <=> 2-Phospho-4-(cytidine 5'-diphospho)-2-C-methyl-D-erythritol + ADP (R05634, EC 2.7.1.148). Catalysed by 4-diphosphocytidyl-2-C-methyl-D-erythritol kinase: AV541_09945.
5. 2-Phospho-4-(cytidine 5'-diphospho)-2-C-methyl-D-erythritol <=> 2-C-Methyl-D-erythritol 2,4-cyclodiphosphate. 2-Phospho-4-(cytidine 5'-diphospho)-2-C-methyl-D-erythritol <=> 2-C-Methyl-D-erythritol 2,4-cyclodiphosphate + CMP (R05637, EC 4.6.1.12). Catalysed by 2-C-methyl-D-erythritol 2,4-cyclodiphosphate synthase: AV541_01760.
6. 2-C-Methyl-D-erythritol 2,4-cyclodiphosphate <=> 1-Hydroxy-2-methyl-2-butenyl 4-diphosphate. 2-C-Methyl-D-erythritol 2,4-cyclodiphosphate + 2 Reduced ferredoxin <=> 1-Hydroxy-2-methyl-2-butenyl 4-diphosphate + H2O + 2 Oxidized ferredoxin (R08689, EC 1.17.7.1). Catalysed by (E)-4-hydroxy-3-methylbut-2-enyl-diphosphate synthase: ispG (AV541_00480). Alternatively: 1-Hydroxy-2-methyl-2-butenyl 4-diphosphate + H2O + Oxidized flavodoxin <=> 2-C-Methyl-D-erythritol 2,4-cyclodiphosphate + Reduced flavodoxin (R10859, EC 1.17.7.3). Catalysed by (E)-4-hydroxy-3-methylbut-2-enyl-diphosphate synthase: ispG.
7. 1-Hydroxy-2-methyl-2-butenyl 4-diphosphate <=> Isopentenyl diphosphate. 1-Hydroxy-2-methyl-2-butenyl 4-diphosphate + 2 Reduced ferredoxin + 2 H+ <=> Isopentenyl diphosphate + 2 Oxidized ferredoxin + H2O (R05884, EC 1.17.7.4). Catalysed by 4-hydroxy-3-methylbut-2-en-1-yl diphosphate reductase: AV541_08880.
8. Isopentenyl diphosphate <=> Dimethylallyl diphosphate. Reaction R01123. No gene is listed for this step.

[Shikimate pathway, phosphoenolpyruvate + erythrose-4P => chorismate (module M00022, partly present)]
1. Phosphoenolpyruvate + D-Erythrose 4-phosphate <=> 2-Dehydro-3-deoxy-D-arabino-heptonate 7-phosphate. Phosphoenolpyruvate + D-Erythrose 4-phosphate + H2O <=> 2-Dehydro-3-deoxy-D-arabino-heptonate 7-phosphate + Orthophosphate (R01826, EC 2.5.1.54). Catalysed by 3-deoxy-7-phosphoheptulonate synthase: AV541_06730; 3-deoxy-7-phosphoheptulonate synthase / chorismate mutase: AV541_08745.
2. 2-Dehydro-3-deoxy-D-arabino-heptonate 7-phosphate <=> 3-Dehydroquinate. 2-Dehydro-3-deoxy-D-arabino-heptonate 7-phosphate <=> 3-Dehydroquinate + Orthophosphate (R03083, EC 4.2.3.4). Catalysed by 3-dehydroquinate synthase: aroB (AV541_03800).
3. 3-Dehydroquinate <=> 3-Dehydroshikimate. 3-Dehydroquinate <=> 3-Dehydroshikimate + H2O (R03084, EC 4.2.1.10). Catalysed by 3-dehydroquinate dehydratase II: AV541_03975.
4. 3-Dehydroshikimate <=> Shikimate. Reaction R02413. No gene is listed for this step.
5. Shikimate <=> Shikimate 3-phosphate. ATP + Shikimate <=> ADP + Shikimate 3-phosphate (R02412, EC 2.7.1.71). Catalysed by shikimate kinase: AV541_03805.
6. Shikimate 3-phosphate <=> 5-O-(1-Carboxyvinyl)-3-phosphoshikimate. Phosphoenolpyruvate + Shikimate 3-phosphate <=> Orthophosphate + 5-O-(1-Carboxyvinyl)-3-phosphoshikimate (R03460, EC 2.5.1.19). Catalysed by 3-phosphoshikimate 1-carboxyvinyltransferase: AV541_08430.
7. 5-O-(1-Carboxyvinyl)-3-phosphoshikimate <=> Chorismate. 5-O-(1-Carboxyvinyl)-3-phosphoshikimate <=> Chorismate + Orthophosphate (R01714, EC 4.2.3.5). Catalysed by chorismate synthase: AV541_03810, AV541_06360.

[Riboflavin biosynthesis, plants and bacteria, GTP => riboflavin/FMN/FAD (module M00125, partly present)]
1. GTP <=> 2,5-Diamino-6-(5-phospho-D-ribosylamino)pyrimidin-4(3H)-one. GTP + 4 H2O <=> Formate + 2,5-Diamino-6-(5-phospho-D-ribosylamino)pyrimidin-4(3H)-one + 2 Orthophosphate (R00425, EC 3.5.4.25). Catalysed by 3,4-dihydroxy 2-butanone 4-phosphate synthase / GTP cyclohydrolase II: AV541_05455.
2. 2,5-Diamino-6-(5-phospho-D-ribosylamino)pyrimidin-4(3H)-one <=> 5-Amino-6-(5'-phosphoribosylamino)uracil. 2,5-Diamino-6-(5-phospho-D-ribosylamino)pyrimidin-4(3H)-one + H2O <=> 5-Amino-6-(5'-phosphoribosylamino)uracil + Ammonia (R03459, EC 3.5.4.26). Catalysed by diaminohydroxyphosphoribosylaminopyrimidine deaminase / 5-amino-6-(5-phosphoribosylamino)uracil reductase: AV541_05445.
3. 5-Amino-6-(5'-phosphoribosylamino)uracil <=> 5-Amino-6-(5'-phospho-D-ribitylamino)uracil. 5-Amino-6-(5'-phospho-D-ribitylamino)uracil + NADP+ <=> 5-Amino-6-(5'-phosphoribosylamino)uracil + NADPH + H+ (R03458, EC 1.1.1.193). Catalysed by diaminohydroxyphosphoribosylaminopyrimidine deaminase / 5-amino-6-(5-phosphoribosylamino)uracil reductase: AV541_05445.
4. 5-Amino-6-(5'-phospho-D-ribitylamino)uracil <=> 5-Amino-6-(1-D-ribitylamino)uracil. Reaction R07280. No gene is listed for this step.
5. New starting compound: D-Ribulose 5-phosphate <=> L-3,4-Dihydroxybutan-2-one 4-phosphate. D-Ribulose 5-phosphate <=> L-3,4-Dihydroxybutan-2-one 4-phosphate + Formate (R07281, EC 4.1.99.12). Catalysed by 3,4-dihydroxy 2-butanone 4-phosphate synthase / GTP cyclohydrolase II: AV541_05455.
6. 5-Amino-6-(1-D-ribitylamino)uracil + L-3,4-Dihydroxybutan-2-one 4-phosphate <=> 6,7-Dimethyl-8-(D-ribityl)lumazine. 5-Amino-6-(1-D-ribitylamino)uracil + L-3,4-Dihydroxybutan-2-one 4-phosphate <=> 6,7-Dimethyl-8-(D-ribityl)lumazine + 2 H2O + Orthophosphate (R04457, EC 2.5.1.78). Catalysed by 6,7-dimethyl-8-ribityllumazine synthase: ribH (AV541_00665).
7. 6,7-Dimethyl-8-(D-ribityl)lumazine <=> Riboflavin. 2 6,7-Dimethyl-8-(D-ribityl)lumazine <=> Riboflavin + 5-Amino-6-(1-D-ribitylamino)uracil (R00066, EC 2.5.1.9). Catalysed by riboflavin synthase: AV541_05450.
8. Riboflavin <=> FMN. Reaction R00549. No gene is listed for this step.
9. FMN <=> FAD. Reaction R00161. No gene is listed for this step.

[Heme biosynthesis, plants and bacteria, glutamate => heme (module M00121, partly present)]
1. L-Glutamate <=> L-Glutamyl-tRNA(Glu). Reaction R05578. No gene is listed for this step.
2. L-Glutamyl-tRNA(Glu) <=> (S)-4-Amino-5-oxopentanoate. L-Glutamyl-tRNA(Glu) + NADPH + H+ <=> (S)-4-Amino-5-oxopentanoate + tRNA(Glu) + NADP+ (R04109, EC 1.2.1.70). Catalysed by glutamyl-tRNA reductase: AV541_03215.
3. (S)-4-Amino-5-oxopentanoate <=> 5-Aminolevulinate. 5-Aminolevulinate <=> (S)-4-Amino-5-oxopentanoate (R02272, EC 5.4.3.8). Catalysed by glutamate-1-semialdehyde 2,1-aminomutase: AV541_06120.
4. 5-Aminolevulinate <=> Porphobilinogen. 2 5-Aminolevulinate <=> Porphobilinogen + 2 H2O (R00036, EC 4.2.1.24). Catalysed by porphobilinogen synthase: AV541_02780.
5. Porphobilinogen <=> Hydroxymethylbilane. Reaction R00084. No gene is listed for this step.
6. Hydroxymethylbilane <=> Uroporphyrinogen III. Hydroxymethylbilane <=> Uroporphyrinogen III + H2O (R03165, EC 4.2.1.75). Catalysed by uroporphyrinogen-III synthase: AV541_03210, AV541_07300.
7. Uroporphyrinogen III <=> Coproporphyrinogen III. Uroporphyrinogen III <=> Coproporphyrinogen III + 4 CO2 (R03197, EC 4.1.1.37). Catalysed by uroporphyrinogen decarboxylase: AV541_07670.
8. Coproporphyrinogen III <=> Protoporphyrinogen IX. Reaction R03220 or R06895. No gene is listed for this step.
9. Protoporphyrinogen IX => Protoporphyrin. Reaction R03222 or R09489 or R12605. No gene is listed for this step.
10. Protoporphyrin <=> Heme. Protoporphyrin + Fe2+ <=> Heme + 2 H+ (R00310, EC 4.98.1.1). Catalysed by protoporphyrin/coproporphyrin ferrochelatase: AV541_07675.

[Siroheme biosynthesis, glutamyl-tRNA => siroheme (module M00846, partly present)]
1. L-Glutamyl-tRNA(Glu) <=> (S)-4-Amino-5-oxopentanoate. Reaction R04109 (AV541_03215), as in step 2 of module M00121.
2. (S)-4-Amino-5-oxopentanoate <=> 5-Aminolevulinate. Reaction R02272 (AV541_06120), as in step 3 of module M00121.
3. 5-Aminolevulinate <=> Porphobilinogen. Reaction R00036 (AV541_02780), as in step 4 of module M00121.
4. Porphobilinogen <=> Hydroxymethylbilane. Reaction R00084. No gene is listed for this step.
5. Hydroxymethylbilane <=> Uroporphyrinogen III. Reaction R03165 (AV541_03210, AV541_07300), as in step 6 of module M00121.
6. Uroporphyrinogen III <=> Precorrin 2. 2 S-Adenosyl-L-methionine + Uroporphyrinogen III <=> 2 S-Adenosyl-L-homocysteine + Precorrin 2 (R03194, EC 2.1.1.107). Catalysed by uroporphyrin-III C-methyltransferase: AV541_07320, AV541_10620.
7. Precorrin 2 <=> Sirohydrochlorin. Precorrin 2 + NAD+ <=> Sirohydrochlorin + NADH + H+ (R03947, EC 1.3.1.76). Catalysed by precorrin-2 dehydrogenase: AV541_07305.
8. Sirohydrochlorin <=> Siroheme. Reaction R02864. No gene is listed for this step.

[Glyoxylate cycle (module M00012, partly present)]
1. Acetyl-CoA + Oxaloacetate <=> Citrate. Citrate + CoA <=> Acetyl-CoA + H2O + Oxaloacetate (R00351, EC 2.3.3.5). Catalysed by 2-methylcitrate synthase: AV541_04035.
2. Citrate <=> cis-Aconitate. Citrate <=> cis-Aconitate + H2O (R01325, EC 4.2.1.3). Catalysed by aconitate hydratase A / 2-methylisocitrate dehydratase: AV541_07070.
3. cis-Aconitate <=> Isocitrate. Isocitrate <=> cis-Aconitate + H2O (R01900, EC 4.2.1.3). Catalysed by aconitate hydratase A / 2-methylisocitrate dehydratase: AV541_07070.
4. Isocitrate <=> Glyoxylate. Isocitrate <=> Succinate + Glyoxylate (R00479, EC 4.1.3.1). Catalysed by isocitrate/methylisocitrate lyase: AV541_01540.
5. Acetyl-CoA + Glyoxylate <=> (S)-Malate. (S)-Malate + CoA <=> Acetyl-CoA + H2O + Glyoxylate (R00472, EC 2.3.3.9). Catalysed by malate synthase: AV541_08175.
6. (S)-Malate <=> Oxaloacetate. Reaction R00342. No gene is listed for this step.

[Pantothenate biosynthesis, valine/L-aspartate => pantothenate (module M00119, partly present)]
1. L-Valine <=> 3-Methyl-2-oxobutanoic acid. Reaction R01214 (AV541_09710), as in step 5 of module M00019.
2. 3-Methyl-2-oxobutanoic acid <=> 2-Dehydropantoate. 5,10-Methylenetetrahydrofolate + 3-Methyl-2-oxobutanoic acid + H2O <=> Tetrahydrofolate + 2-Dehydropantoate (R01226, EC 2.1.2.11). Catalysed by 3-methyl-2-oxobutanoate hydroxymethyltransferase: AV541_08665.
3. 2-Dehydropantoate <=> (R)-Pantoate. Reaction R02472. No gene is listed for this step.
4. New starting compound: L-Aspartate <=> beta-Alanine. L-Aspartate <=> beta-Alanine + CO2 (R00489, EC 4.1.1.11). Catalysed by aspartate 1-decarboxylase: AV541_07625.
5. (R)-Pantoate + beta-Alanine <=> Pantothenate. ATP + (R)-Pantoate + beta-Alanine <=> AMP + Diphosphate + Pantothenate (R02473, EC 6.3.2.1). Catalysed by pantoate--beta-alanine ligase: AV541_01875.

[Phenylalanine biosynthesis, chorismate => phenylpyruvate => phenylalanine (module M00024, partly present)]
1. Chorismate <=> Prephenate (R01715, EC 5.4.99.5). Catalysed by chorismate mutase: AV541_06375; 3-deoxy-7-phosphoheptulonate synthase / chorismate mutase: AV541_08745.
2. Prephenate <=> Phenylpyruvate. Prephenate <=> Phenylpyruvate + H2O + CO2 (R01373, EC 4.2.1.51). Catalysed by prephenate dehydratase: AV541_05240.
3. Phenylpyruvate <=> L-Phenylalanine. L-Phenylalanine + 2-Oxoglutarate <=> Phenylpyruvate + L-Glutamate (R00694, EC 2.6.1.9). Catalysed by histidinol-phosphate aminotransferase: AV541_08565, AV541_10645.

[Threonine biosynthesis, aspartate => homoserine => threonine (module M00018, partly present)]
1. L-Aspartate <=> 4-Phospho-L-aspartate. ATP + L-Aspartate <=> ADP + 4-Phospho-L-aspartate (R00480, EC 2.7.2.4). Catalysed by aspartate kinase: AV541_08020.
2. 4-Phospho-L-aspartate <=> L-Aspartate 4-semialdehyde. L-Aspartate 4-semialdehyde + Orthophosphate + NADP+ <=> 4-Phospho-L-aspartate + NADPH + H+ (R02291, EC 1.2.1.11). Catalysed by aspartate-semialdehyde dehydrogenase: AV541_07965.
3. L-Aspartate 4-semialdehyde <=> L-Homoserine. Reaction R01773 or R01775. No gene is listed for this step.
4. L-Homoserine <=> O-Phospho-L-homoserine. ATP + L-Homoserine <=> ADP + O-Phospho-L-homoserine (R01771, EC 2.7.1.39). Catalysed by homoserine kinase: AV541_03760.
5. O-Phospho-L-homoserine <=> L-Threonine. Reaction R01466. No gene is listed for this step.

[Ornithine-ammonia cycle (module M00978, partly present)]
1. Ammonia <=> L-Glutamine. ATP + L-Glutamate + Ammonia <=> ADP + Orthophosphate + L-Glutamine (R00253, EC 6.3.1.2). Catalysed by glutamine synthetase: AV541_04095.
2. L-Glutamine <=> Carbamoyl phosphate. Reaction R00575. No gene is listed for this step.
3. Carbamoyl phosphate <=> L-Citrulline. Carbamoyl phosphate + L-Ornithine <=> Orthophosphate + L-Citrulline (R01398, EC 2.1.3.3). Catalysed by ornithine carbamoyltransferase: AV541_04750.
4. L-Citrulline <=> N-(L-Arginino)succinate. Reaction R01954. No gene is listed for this step.
5. N-(L-Arginino)succinate <=> L-Arginine. N-(L-Arginino)succinate <=> Fumarate + L-Arginine (R01086, EC 4.3.2.1). Catalysed by argininosuccinate lyase: AV541_00370.
6. L-Arginine <=> CO2 + Ammonia. Reaction R13308. No gene is listed for this step.

[Zeaxanthin biosynthesis, lycopene => beta-carotene => zeaxanthin (module M01045, partly present)]
1. Lycopene <=> gamma-Carotene (R05341, EC 5.5.1.19). Catalysed by lycopene beta-cyclase: AV541_10755.
2. gamma-Carotene <=> beta-Carotene (R03824, EC 5.5.1.19). Catalysed by lycopene beta-cyclase: AV541_10755.
3. beta-Carotene <=> beta-Cryptoxanthin. Reaction R07558. No gene is listed for this step.
4. beta-Cryptoxanthin <=> Zeaxanthin. Reaction R07559. No gene is listed for this step.

[Further reactions]
3-Oxo-OPC8-CoA <=> OPC6-CoA. OPC6-CoA + Acetyl-CoA <=> CoA + 3-Oxo-OPC8-CoA (R07891, EC 2.3.1.16). Catalysed by acetyl-CoA acyltransferase: AV541_06280.
3-Oxo-OPC6-CoA <=> OPC4-CoA. OPC4-CoA + Acetyl-CoA <=> CoA + 3-Oxo-OPC6-CoA (R07895, EC 2.3.1.16). Catalysed by acetyl-CoA acyltransferase: AV541_06280.
3-Oxo-OPC4-CoA <=> (+)-7-Isojasmonic acid CoA. (+)-7-Isojasmonic acid CoA + Acetyl-CoA <=> CoA + 3-Oxo-OPC4-CoA (R07899, EC 2.3.1.16). Catalysed by acetyl-CoA acyltransferase: AV541_06280.
Geranylgeranyl diphosphate <=> Prephytoene diphosphate. 2 Geranylgeranyl diphosphate <=> Diphosphate + Prephytoene diphosphate (R02065, EC 2.5.1.32). Catalysed by 15-cis-phytoene synthase: AV541_10695.
Prephytoene diphosphate <=> 15-cis-Phytoene. Prephytoene diphosphate <=> Diphosphate + 15-cis-Phytoene (R04218, EC 2.5.1.32). Catalysed by 15-cis-phytoene synthase: AV541_10695.
Acetyl-CoA <=> Acetoacetyl-CoA. 2 Acetyl-CoA <=> CoA + Acetoacetyl-CoA (R00238, EC 2.3.1.16). Catalysed by acetyl-CoA acyltransferase: AV541_06280.
trans-Anhydromevalonate 5-phosphate <=> Isopentenyl phosphate. trans-Anhydromevalonate 5-phosphate <=> Isopentenyl phosphate + CO2 (R12895, EC 4.1.1.126). Catalysed by flavin prenyltransferase: AV541_01210.
(1R,6R)-6-Hydroxy-2-succinylcyclohexa-2,4-diene-1-carboxylate <=> 2-Succinylbenzoate. 2-Succinylbenzoate + H2O <=> (1R,6R)-6-Hydroxy-2-succinylcyclohexa-2,4-diene-1-carboxylate (R04031, EC 4.2.1.113). Catalysed by o-succinylbenzoate synthase: AV541_06355.
1,4-Dihydroxy-2-naphthoyl-CoA <=> 1,4-Dihydroxy-2-naphthoate. 1,4-Dihydroxy-2-naphthoyl-CoA + H2O <=> 1,4-Dihydroxy-2-naphthoate + CoA (R07262, EC 3.1.2.28). Catalysed by 1,4-dihydroxy-2-naphthoyl-CoA hydrolase: AV541_03040.
Glycolate + Oxygen <=> Glyoxylate + Hydrogen peroxide (R00475, EC 1.1.3.15). Catalysed by glycolate dehydrogenase iron-sulfur subunit: AV541_08190.
Glyoxylate + L-Glutamate <=> 2-Oxoglutarate + Glycine. Glycine + 2-Oxoglutarate <=> Glyoxylate + L-Glutamate (R00372, EC 2.6.1.-). Catalysed by 2-aminoadipate transaminase: AV541_08645.
Glycine <=> Ammonia. Glycine + Tetrahydrofolate + NAD+ <=> 5,10-Methylenetetrahydrofolate + Ammonia + CO2 + NADH + H+ (R01221, EC 1.4.1.27). Catalysed by glycine cleavage system P protein (glycine dehydrogenase) subunit 1: AV541_08070; glycine cleavage system P protein (glycine dehydrogenase) subunit 2: AV541_08065; dihydrolipoyl dehydrogenase: AV541_00050, AV541_00390; glycine cleavage system H protein: AV541_08075.
Demethylmenaquinol <=> Menaquinol. Demethylmenaquinol + S-Adenosyl-L-methionine <=> Menaquinol + S-Adenosyl-L-homocysteine (R09736, EC 2.1.1.163). Catalysed by demethylmenaquinone methyltransferase / 2-methoxy-6-polyprenyl-1,4-benzoquinol methylase: AV541_01470.
4-Hydroxybenzoate + all-trans-Polyprenyl diphosphate <=> 4-Hydroxy-3-polyprenylbenzoate. all-trans-Polyprenyl diphosphate + 4-Hydroxybenzoate <=> 4-Hydroxy-3-polyprenylbenzoate + Diphosphate (R05000, EC 2.5.1.39). Catalysed by 4-hydroxybenzoate polyprenyltransferase: AV541_07630.
4-Hydroxy-3-polyprenylbenzoate <=> 2-Polyprenylphenol. 2-Polyprenylphenol + CO2 <=> 4-Hydroxy-3-polyprenylbenzoate (R04985, EC 4.1.1.98). Catalysed by 4-hydroxy-3-polyprenylbenzoate decarboxylase: AV541_08815; flavin prenyltransferase: AV541_01210.
2-Methoxy-6-all-trans-polyprenyl-1,4-benzoquinol <=> 5-Methoxy-2-methyl-3-(all-trans-polyprenyl)benzene-1,4-diol. S-Adenosyl-L-methionine + 2-Methoxy-6-all-trans-polyprenyl-1,4-benzoquinol <=> S-Adenosyl-L-homocysteine + 5-Methoxy-2-methyl-3-(all-trans-polyprenyl)benzene-1,4-diol (R09737, EC 2.1.1.201). Catalysed by demethylmenaquinone methyltransferase / 2-methoxy-6-polyprenyl-1,4-benzoquinol methylase: AV541_01470.
D-Mannose 1-phosphate <=> GDP-mannose. GTP + D-Mannose 1-phosphate <=> Diphosphate + GDP-mannose (R00885, EC 2.7.7.13). Catalysed by mannose-1-phosphate guanylyltransferase: AV541_02010.
Anthraniloyl-CoA <=> 2-Methylquinolin-4-ol. Anthraniloyl-CoA + 2 Malonyl-CoA <=> 2-Methylquinolin-4-ol + 3 CO2 + 3 CoA (R12049, EC 2.3.1.-). Catalysed by acyl carrier protein: AV541_08630.
Indoleglycerol phosphate <=> Indole. Indoleglycerol phosphate <=> Indole + D-Glyceraldehyde 3-phosphate (R02340, EC 4.2.1.20). Catalysed by tryptophan synthase alpha chain: AV541_05290; tryptophan synthase beta chain: AV541_05285.
L-Methionine <=> S-Adenosyl-L-methionine. Orthophosphate + Diphosphate + S-Adenosyl-L-methionine <=> ATP + L-Methionine + H2O (R00177, EC 2.5.1.6). Catalysed by S-adenosylmethionine synthetase: AV541_02545.
L-Aspartate 4-semialdehyde <=> (2S,4S)-4-Hydroxy-2,3,4,5-tetrahydrodipicolinate. L-Aspartate 4-semialdehyde + Pyruvate <=> (2S,4S)-4-Hydroxy-2,3,4,5-tetrahydrodipicolinate + H2O (R10147, EC 4.3.3.7). Catalysed by 4-hydroxy-tetrahydrodipicolinate synthase: AV541_05925.
D-Glucose 1-phosphate <=> ADP-glucose. ATP + D-Glucose 1-phosphate <=> Diphosphate + ADP-glucose (R00948, EC 2.7.7.27). Catalysed by glucose-1-phosphate adenylyltransferase: glgC (AV541_08915).
Chorismate <=> Anthranilate. Chorismate + Ammonia <=> Anthranilate + Pyruvate + H2O (R00985, EC 4.1.3.27). Catalysed by anthranilate synthase component II: AV541_01505.
Chorismate <=> Anthranilate. Chorismate + L-Glutamine <=> Anthranilate + Pyruvate + L-Glutamate (R00986, EC 4.1.3.27). Catalysed by anthranilate synthase component II: AV541_01505.
Anthranilate <=> N-(5-Phospho-D-ribosyl)anthranilate. N-(5-Phospho-D-ribosyl)anthranilate + Diphosphate <=> Anthranilate + 5-Phospho-alpha-D-ribose 1-diphosphate (R01073, EC 2.4.2.18). Catalysed by anthranilate phosphoribosyltransferase: AV541_01510.
1-(2-Carboxyphenylamino)-1-deoxy-D-ribulose 5-phosphate <=> Indoleglycerol phosphate. 1-(2-Carboxyphenylamino)-1-deoxy-D-ribulose 5-phosphate <=> Indoleglycerol phosphate + CO2 + H2O (R03508, EC 4.1.1.48). Catalysed by indole-3-glycerol phosphate synthase: AV541_04945.
Indoleglycerol phosphate <=> L-Tryptophan. L-Serine + Indoleglycerol phosphate <=> L-Tryptophan + D-Glyceraldehyde 3-phosphate + H2O (R02722, EC 4.2.1.20). Catalysed by tryptophan synthase alpha chain: AV541_05290; tryptophan synthase beta chain: AV541_05285.
3-Methyl-2-oxobutanoic acid + Acetyl-CoA <=> alpha-Isopropylmalate. alpha-Isopropylmalate + CoA <=> Acetyl-CoA + 3-Methyl-2-oxobutanoic acid + H2O (R01213, EC 2.3.3.13). Catalysed by 2-isopropylmalate synthase: AV541_04680, AV541_04685.
alpha-Isopropylmalate <=> 2-Isopropylmaleate. alpha-Isopropylmalate <=> 2-Isopropylmaleate + H2O (R03968, EC 4.2.1.33). Catalysed by 3-isopropylmalate/(R)-2-methylmalate dehydratase small subunit: AV541_04575.
(2R,3S)-3-Isopropylmalate <=> 2-Isopropylmaleate. (2R,3S)-3-Isopropylmalate <=> 2-Isopropylmaleate + H2O (R04001, EC 4.2.1.33). Catalysed by 3-isopropylmalate/(R)-2-methylmalate dehydratase small subunit: AV541_04575.
Fe-coproporphyrin III <=> Heme. Fe-coproporphyrin III + 2 Hydrogen peroxide <=> Heme + 2 CO2 + 4 H2O (R11522, EC 1.3.98.5). Catalysed by hydrogen peroxide-dependent heme synthase: AV541_02185.
L-Arogenate <=> L-Phenylalanine. L-Arogenate <=> L-Phenylalanine + H2O + CO2 (R00691, EC 4.2.1.51). Catalysed by prephenate dehydratase: AV541_05240.
